Cardiolipin Biosynthesis CL(10:0/13:0/16:0/18:0) (SMP0177043, PW178735)

Organism: Homo sapiens
Category: Metabolite Pathway / Metabolic

Description
Cardiolipin (CL) is an important component of the inner mitochondrial membrane where it constitutes about 20% of the total lipid composition. It is essential for the optimal function of numerous enzymes that are involved in mitochondrial energy metabolism (Wikipedia). Cardiolipin biosynthesis occurs mainly in the mitochondria, but there also exists an alternative synthesis route for CDP-diacylglycerol that takes place in the endoplasmic reticulum. This second route may supplement this pathway. All membrane-localized enzymes are coloured dark green in the image. First, dihydroxyacetone phosphate (or glycerone phosphate) from glycolysis is used by the cytosolic enzyme glycerol-3-phosphate dehydrogenase [NAD(+)] to synthesize sn-glycerol 3-phosphate. Second, the mitochondrial outer membrane enzyme glycerol-3-phosphate acyltransferase esterifies an acyl-group to the sn-1 position of sn-glycerol 3-phosphate to form 1-acyl-sn-glycerol 3-phosphate (lysophosphatidic acid or LPA). Third, the enzyme 1-acyl-sn-glycerol-3-phosphate acyltransferase converts LPA into phosphatidic acid (PA or 1,2-diacyl-sn-glycerol 3-phosphate) by esterifying an acyl-group to the sn-2 position of the glycerol backbone. PA is then transferred to the inner mitochondrial membrane to continue cardiolipin synthesis. Fourth, magnesium-dependent phosphatidate cytidylyltransferase catalyzes the conversion of PA into CDP-diacylglycerol. Fifth, CDP-diacylglycerol--glycerol-3-phosphate 3-phosphatidyltransferase synthesizes phosphatidylglycerophosphate (PGP). Sixth, phosphatidylglycerophosphatase and protein-tyrosine phosphatase dephosphorylates PGP to form phosphatidylglycerol (PG). Last, cardiolipin synthase catalyzes the synthesis of cardiolipin by transferring a phosphatidyl group from a second CDP-diacylglycerol to PG. It requires a divalent metal cation cofactor.

Proteins
Glycerol-3-phosphate dehydrogenase [NAD(+)], cytoplasmic (GPD1, P21695); 1-Acyl-sn-glycerol-3-phosphate acyltransferase epsilon (AGPAT5, Q9NUQ2); Phosphatidate cytidylyltransferase 2 (CDS2, O95674); CDP-diacylglycerol--glycerol-3-phosphate 3-phosphatidyltransferase, mitochondrial (PGS1, Q32NB8); Phosphatidylglycerophosphatase and protein-tyrosine phosphatase 1 (PTPMT1, Q8WUK0); Cardiolipin synthase (CRLS1, Q9UJA2); Glycerol-3-phosphate acyltransferase

Genes in the diagram
GPAM

Metabolites
CDP-DG(16:0/18:0); Coenzyme A; Cytidine monophosphate; Cytidine triphosphate; Decanoyl-CoA; Dihydroxyacetone phosphate; Glycerol 3-phosphate; Hydrogen Ion; LysoPA(10:0/0:0); NAD; NADH; PA(10:0/13:0); PG(16:0/16:0); Phosphate; Pyrophosphate; Tridecanoyl-CoA; Water

Reactions among these elements
1. Dihydroxyacetone phosphate + NADH => Glycerol 3-phosphate + NAD; enzyme: Glycerol-3-phosphate dehydrogenase [NAD(+)], cytoplasmic (GPD1)
2. Decanoyl-CoA + Glycerol 3-phosphate => Coenzyme A + LysoPA(10:0/0:0); enzyme: Glycerol-3-phosphate acyltransferase (GPAM), glycerol-3-phosphate acyltransferase
3. LysoPA(10:0/0:0) + Tridecanoyl-CoA => Coenzyme A + PA(10:0/13:0); enzyme: 1-Acyl-sn-glycerol-3-phosphate acyltransferase epsilon

References
PMID 16678169, PMID 21173190, PMID 22409430, PMID 16460752, PMID 24549054, PMID 7772607, PMID 14702039, PMID 17974005